allOutput (diCenzo-GC/Rhizobium_review_article): Alanine, aspartate and glutamate metabolism
Organism: an organism or community that the file does not name
8 reactions and 13 genes.
The model file names no subsystems; reactions are grouped by the subsystem or pathway that their identifiers have in BiGG, VMH, KEGG or MetaCyc, so a group may be only a fragment of its pathway.

1. Argininosuccinate synthase (rxn01434), EC 6.3.4.5
   ATP + L-Aspartate + Citrulline ⇌ PPi + AMP + L-Argininosuccinate  (cytosol)
   Genes: smc03826
   Note: PROTEIN_ASSOCIATION:ArgG;KEGG_RID:R01954;PROTEIN_CLASS:6.3.4.5;SUPPORT_LEVEL:Experimental;REFERENCES:Kerppola and Kahn 1988b; This study

2. Argininosuccinate lyase (rxn00802), EC 4.3.2.1
   L-Argininosuccinate ⇌ L-Arginine + Fumarate  (cytosol)
   Genes: smc00725 or smb21094
   Note: PROTEIN_ASSOCIATION:(ArgH1 or ArgH2);KEGG_RID:R01086;PROTEIN_CLASS:4.3.2.1;SUPPORT_LEVEL:Experimental;REFERENCES:diCenzo and Finan 2015; This study

3. Alanine dehydrogenase (rxn00278), EC 1.4.1.1
   H2O + NAD + L-Alanine ⇌ NADH + NH3 + Pyruvate + H+  (cytosol)
   Genes: smc01169 or unknown gene
   Note: PROTEIN_ASSOCIATION:(Ald or Unknown);KEGG_RID:R00396;PROTEIN_CLASS:1.4.1.1;SUPPORT_LEVEL:Predicted;REFERENCES:;Mutation of ald did not appear to result in alanine auxotrophy in this TnSeq data.  This suggests that either an alternate alanine dehydrogenase exists, or L-alanine is produce through an alternate route.  Therefore, Unknowns have been included with this reaction, and an alternate pathway through D-alanine has also been added (see rxns rnx00849 and rxn00283).

4. L-Alanine:glyoxylate aminotransferase (rxn00272), EC 2.6.1.44
   L-Alanine + Glyoxalate ⇌ Pyruvate + Glycine  (cytosol)
   Genes: sma1495
   Note: PROTEIN_ASSOCIATION:Sma1495;KEGG_RID:R00369;PROTEIN_CLASS:2.6.1.44;SUPPORT_LEVEL:Predicted;REFERENCES:;Included for removal of glycine buildup by rxn00692, but is unlikely to be essential in real cells due to other fates of the glycine, such as export.

5. Asparagine synthase (rxn00416), EC 6.3.5.4
   H2O + ATP + L-Aspartate + L-Glutamine ⇌ PPi + AMP + L-Glutamate + L-Asparagine  (cytosol)
   Genes: smb20652 or UnknownC
   Note: PROTEIN_ASSOCIATION:(AsnB or UnknownC);KEGG_RID:R00578;PROTEIN_CLASS:6.3.5.4;SUPPORT_LEVEL:Predicted;REFERENCES:;A strain lacking pSymA and pSymB (diCenzo et al 2014), and thus the asnB gene, is not an asparagine auxotroph, indicating either another enzyme encoded by the chromosome that catalyzes this reaction, or asparagine is synthesized by a different pathway in S. meliloti.

6. Glutamine synthetase (rxn00187), EC 6.3.1.2
   ATP + NH3 + L-Glutamate → ADP + Phosphate + L-Glutamine + H+  (cytosol)
   Genes: smc00948 or smb20745
   Note: PROTEIN_ASSOCIATION:(GlnA or GlnII);KEGG_RID:R00253;PROTEIN_CLASS:6.3.1.2;SUPPORT_LEVEL:Experimental;REFERENCES:De Bruijn et al 1989; This study

7. Glutamate synthase (NADPH) (GOGAT) (rxn00085), EC 1.4.1.13
   NADP + 2 L-Glutamate ⇌ NADPH + 2-Oxoglutarate + L-Glutamine + H+  (cytosol)
   Genes: smc04026 and smc04028
   Note: PROTEIN_ASSOCIATION:(GltD and GltB);KEGG_RID:R00114;PROTEIN_CLASS:1.4.1.13;SUPPORT_LEVEL:Experimental;REFERENCES:Lewis et al 1990; This study

8. Glucosamine--fructose-6-phosphate aminotransferase (rxn00555), EC 2.6.1.16
   L-Glutamine + D-fructose-6-phosphate ⇌ L-Glutamate + D-Glucosamine phosphate  (cytosol)
   Genes: smc00231 or sma0878
   Note: PROTEIN_ASSOCIATION:(GlmS or NodM);KEGG_RID:R00768;PROTEIN_CLASS:2.6.1.16;SUPPORT_LEVEL:Experimental;REFERENCES:Baev et al 1991; This study;In this TnSeq data, glmS was only essential in the absence of pSymA and pSymB.  This is consistent with GlmS having the annotated function and with a second copy encoded on pSymA or pSymB, which is presumably NodM as this protein has been experimentally shown to have this function.